# Homologous recombination - Agrobacterium sp. CGMCC 11546
KEGG pathway agrc03440
Organism: Agrobacterium sp. CGMCC 11546 (Prokaryotes > Bacteria > Alphaproteobacteria > Agrobacterium)
The steps and any description are KEGG's general ones. This genome's genes are matched to them by orthology.
Only part of this genome's gene assignments is listed here.
Class: Genetic Information Processing > Replication and repair

[Genes]
- pnp (GSF67_14205): polyribonucleotide nucleotidyltransferase [K00962; EC 2.7.7.8]
- ruvC (GSF67_20630): crossover junction endodeoxyribonuclease RuvC [K01159; EC 3.1.21.10]
- polA (GSF67_14350): DNA polymerase I [K02335; EC 2.7.7.7]
- dnaE (GSF67_05135): DNA polymerase III subunit alpha [K02337; EC 2.7.7.7]
- GSF67_04270: DNA polymerase III subunit chi [K02339; EC 2.7.7.7]
- GSF67_23670: 3'-5' exonuclease [K02342; EC 2.7.7.7]
- ruvB (GSF67_20640): holliday junction DNA helicase RuvB [K03551; EC 5.6.2.4]
- recA (GSF67_08830): recombination protein RecA [K03553]
- recX (GSF67_19140): regulatory protein [K03565]
- recO (GSF67_03895): DNA repair protein RecO (recombination protein O) [K03584]
- recF (GSF67_14160): DNA replication and repair protein RecF [K03629]
- recN (GSF67_09910): DNA repair protein RecN (Recombination protein N) [K03631]
- recQ (GSF67_14105): ATP-dependent DNA helicase RecQ [K03654; EC 5.6.2.4]
- recG (GSF67_07920): ATP-dependent DNA helicase RecG [K03655; EC 5.6.2.4]
- GSF67_16500: UvrD-helicase domain-containing protein [K03657; EC 5.6.2.4]
- recJ (GSF67_06615): single-stranded-DNA-specific exonuclease [K07462; EC 3.1.-.-]
- addA (GSF67_13915): ATP-dependent helicase/nuclease subunit A [K16898; EC 5.6.2.4, 3.1.-.-]
- addB (GSF67_13920): ATP-dependent helicase/nuclease subunit B [K16899; EC 5.6.2.4, 3.1.-.-]
